SRR9275141.asm1 (Gibbons-Lab/2021_microbiome_course_data): genome-scale metabolic model of an organism or community that the file does not name
File SRR9275141.asm1.xml.gz in the GitHub repository Gibbons-Lab/2021_microbiome_course_data.
Description: This model was built with CarveMe version 1.5.1

The model has 2220 reactions, 1409 metabolites and 544 genes. Metabolites by compartment: cytosol 964, extracellular space 228, periplasm 217.
The model file names no subsystems; reactions are grouped by the subsystem or pathway that their identifiers have in BiGG, VMH, KEGG or MetaCyc, so a group may be only a fragment of its pathway.

Subsystems (reactions, genes):
- Exchange and demand reactions: 227, 0
- Transport, Inner Membrane: 204, 95
- Transport: 164, 107
- Alternate Carbon Metabolism: 109, 76
- Cofactor and Prosthetic Group Biosynthesis: 103, 71
- Glycerophospholipid metabolism: 95, 10
- Nucleotide Salvage Pathway: 83, 45
- Transport, Outer Membrane Porin: 77, 1
- PHAs Metabolism: 73, 1
- Fatty Acid Metabolism: 65, 12
- Cell Envelope Biosynthesis: 48, 23
- Transport, extracellular: 48, 30
- Reactions with no subsystem: 45, 28
- Inorganic Ion Transport and Metabolism: 45, 37
- Amino Acid Metabolism: 40, 24
- Membrane Lipid Metabolism: 34, 4
- Arginine and proline metabolism: 32, 20
- Purine and Pyrimidine Biosynthesis: 28, 32
- Methionine Metabolism: 28, 19
- Glycolysis / Gluconeogenesis: 23, 24
- Murein Recycling: 22, 9
- Tyrosine, Tryptophan, and Phenylalanine Metabolism: 21, 24
- Valine, leucine, and isoleucine metabolism: 20, 16
- Cofactor and Prosthetic Group Metabolism: 18, 16
- Transport, Outer Membrane: 17, 0
- Amino acids and related molecules: 17, 10
- Butanoate metabolism: 16, 9
- Threonine and Lysine Metabolism: 16, 20
- Nucleotide Metabolism: 15, 15
- Histidine metabolism: 15, 13
- Pentose phosphate pathway: 14, 12
- Cysteine Metabolism: 13, 13
- Citric Acid Cycle: 13, 16
- Oxidative Phosphorylation: 13, 18
- Starch and sucrose metabolism: 13, 11
- Folate Metabolism: 13, 13
- Purine metabolism: 12, 9
- ATP-driven transport: 12, 15
- Alternate Carbon and Nitrogen source, Amines and Polyamines Metabolism: 12, 1
- Pyruvate metabolism: 11, 15
- Glycine and Serine Metabolism: 10, 13
- Xenobiotic tolerance: 10, 1
- Carbohydrates and related molecules: 9, 5
- Glycine, serine and threonine metabolism: 8, 8
- Polyprenyl Metabolism: 8, 3
- Metabolite Repair: 8, 1
- Nucleotides and nucleic acids: 8, 3
- Alanine and Aspartate Metabolism: 7, 12
- Secondary transporters: 7, 4
- Fatty acid activation: 7, 6
- Lipid Metabolism: 7, 3
- Glutamate metabolism: 7, 12
- Fructose and mannose metabolism: 6, 4
- Nitrogen metabolism: 6, 3
- Valine, leucine and isoleucine degradation: 6, 4
- Iron uptake and metabolism: 6, 2
- Transport, ABC system: 5, 10
- Transport of unknown mechanism: 5, 0
- Redox Metabolism: 5, 4
- Pyrimidine metabolism: 5, 3
- Folate biosynthesis: 5, 3
- Carbohydrate Metabolism: 5, 2
- Murein Biosynthesis: 5, 4
- Thiamine metabolism: 4, 2
- Methylglyoxal Metabolism: 4, 8
- Transport, solvent extrusion: 4, 2
- Glyoxylate and dicarboxylate metabolism: 4, 4
- Glyoxylate Metabolism: 4, 3
- Sterol Biosynthesis: 4, 1
- Fatty acid synthesis: 4, 1
- Xylan Metabolism: 4, 2
- Vitamins and Cofactor Biosynthesis: 4, 1
- Anaplerotic Reactions: 4, 5
- Central Metabolism: 3, 3
- Alanine, aspartate and glutamate metabolism: 3, 2
- Lysine metabolism: 3, 4
- Amino acid metabolism: Valine, Leucine and Isoleucine biosynthesis: 3, 3
- Riboflavin metabolism: 3, 2
- Nucleotides: 3, 1
- Purine metabolism (De novo): 3, 4
- Tryptophan metabolism: 3, 5
- Nicotinate and nicotinamide metabolism: 3, 2
- Aromatic Compound degradation: 3, 1
- NAD Metabolism: 3, 2
- Fatty Acid Degradation: 3, 7
- Energy Production and Conversion: 3, 1
- Phosphate and sulfur: 3, 0
- PEP-dependent transporter: 3, 2
- Galactose metabolism: 3, 2
- Cell Wall/Membrane/Envelope Metabolism: 3, 2
- Ubiquinone and other terpenoid-quinone biosynthesis: 2, 0
- Pentose and glucuronate interconversions: 2, 2
- Selenoamino acid metabolism: 2, 2
- Lysine biosynthesis: 2, 2
- Stickland Reaction: 2, 2
- Glycerolipid metabolism: 2, 6
- Lysine degradation: 2, 0
- Other Amino Acid Metabolism: 2, 3
- Membrane bioenergetics: 2, 1
- One carbon pool by folate: 2, 1
- Alternate Carbon, Ascorbate and Aldarate Metabolism: 2, 1
- Cholesterol metabolism: 2, 2
- Glucan Metabolism: 2, 2
- Lipids: 2, 1
- Mannan Metabolism: 2, 0
- Terpenoid backbone biosynthesis: 2, 1
- Inositol phosphate metabolism: 2, 1
- Propanoate metabolism: 2, 2
- Sulfur metabolism: 2, 0
- Channel-type facilitator: 2, 2
- Biomass and maintenance functions: 2, 1
- TCA cycle: 2, 3
- Gluconeogenesis: 2, 1
- Vitamin B6 metabolism: 2, 1
- Phosphonate and phosphate metabolism: 2, 1
- Inorganic polyphosphates metabolism: 2, 1
- Aminosugar metabolism: 2, 2
- 1 2 Propanediol Catabolism: 1, 0
- Pantothenate and CoA biosynthesis: 1, 0
- Aromatic Compounds Degradation, B Ketoadipate pathway: 1, 0
- Benzoate degradation: 1, 0
- Urea cycle and metabolism of amino groups: 1, 1
- Aromatic Acid Breakdown: 1, 1
- PHB byosynthesis: 1, 1
- Aminosugars metabolism: 1, 1
- Alternate Carbon, Butanediol Metabolism: 1, 1
- Pyruvate Met: 1, 1
- aminophosphonate metabolism: 1, 0
- Coenzymes and prosthetic groups: 1, 1
- Amino acid metabolism: Cysteine and Methionine metabolism: 1, 1
- IMP Biosynthesis: 1, 2
- Phenylalanine, tyrosine and tryptophan biosynthesis: 1, 2
- beta-Alanine metabolism: 1, 1
- Cofactor and Prosthetic Group Biosynthesis, Pantothenate and CoA Biosynthesis: 1, 1
- Cell Envelope Biosynthesis, Cellulose Metabolism: 1, 1
- Other function: 1, 1
- Carbon metabolism: 1, 0
- Alternate Carbon and Nitrogen source, Ectoine Metabolism: 1, 1
- Alternate Carbon and Nitrogen source, D Amino acids Metabolism: 1, 0
- Pyrimidine catabolism: 1, 2
- Methionine Salvage: 1, 0
- Glutathione metabolism: 1, 1
- Hydrogen production: 1, 0
- Phenylacetyl-CoA pathway: 1, 1
- Sulfite metabolism: 1, 0
- Citrate cycle (TCA cycle): 1, 1
- Fatty acid elongation: 1, 1
- L-alpha-aminoadipic acid (L-AAA) biosynthesis: 1, 0
- Laminarine Metabolism: 1, 2
- Alternate Carbon: 1, 1
- Other: 1, 0
- Nitrite metabolism: 1, 1
- ORN transport: 1, 1
- Phenylalanine metabolism: 1, 0
- Aromatic Compounds Degradation, Phenylacetyl CoA Catabolom: 1, 0
- Pyruvate metabolism/TCA Reactions: 1, 1
- Calvin cycle/Pentose phosphate pathway: 1, 1
- Translation: 1, 2
- Raffinose Metabolism: 1, 1
- Alternate Carbon source: 1, 1
- Oxidoreduction of electron transfer metabolites: 1, 1
- Thiamin Biosynthesis: 1, 1
- Peptidoglycan Metabolism: 1, 1

Biomass reaction Biomass reaction: 0.000223 10-Formyltetrahydrofolate + 0.513689 L-Alanine + 0.000223 S-Adenosyl-L-methionine + 0.295792 L-Arginine + 0.241055 L-Asparagine + 0.241055 L-Aspartate + 54.1248 ATP + 0.005205 Calcium + 0.005205 Chloride + 0.000576 Coenzyme A + 0.0001 Co2+ + 0.133508 CTP + 0.000709 Copper + 0.09158 L-Cysteine + 0.026166 DATP + 0.027017 DCTP + 0.027017 DGTP + 0.026166 DTTP + 0.000223 Flavin adenine dinucleotide oxidized + 0.006715 Fe2+ + 0.007808 Iron (Fe3+) + 0.26316 L-Glutamine + 0.26316 L-Glutamate + 0.612638 Glycine + 0.215096 GTP + 48.6015 H2O + 0.094738 L-Histidine + 0.290529 L-Isoleucine + 0.195193 Potassium + 0.450531 L-Leucine + 0.343161 L-Lysine + 0.153686 L-Methionine + 0.008675 Magnesium + 0.000223 5,10-Methylenetetrahydrofolate + 0.000691 Manganese + 0.0001 Menaquinol 8 + 0.001831 Nicotinamide adenine dinucleotide + 0.000447 Nicotinamide adenine dinucleotide phosphate + 0.185265 L-Phenylalanine + 0.221055 L-Proline + 0.000223 Pyridoxal 5'-phosphate + 0.000223 Riboflavin C17H20N4O6 + 0.215792 L-Serine + 0.004338 Sulfate + 0.000223 5,6,7,8-Tetrahydrofolate + 0.000223 Thiamine diphosphate + 0.253687 L-Threonine + 0.056843 L-Tryptophan + 0.137896 L-Tyrosine + 0.1 Undecaprenyl-diphospho-N-acetylmuramoyl-(N-acetylglucosamine)-L-ala-D-glu-meso-2,6-diaminopimeloyl-D-ala-D-ala + 0.144104 UTP + 0.423162 L-Valine + 0.000341 Zinc => 53.95 ADP + 53.95 H+ + 53.9457 Phosphate + 0.773903 Diphosphate